One subsystem of SRR9206224.asm1 (Gibbons-Lab/2021_microbiome_course_data), a genome-scale metabolic model of an organism or community that the file does not name: 3 reactions and 5 genes.
The model file names no subsystems; reactions are grouped by the subsystem or pathway that their identifiers have in BiGG, VMH, KEGG or MetaCyc, so a group may be only a fragment of its pathway.

reaction | equation | compartment | EC | gene rule | PMID
Acid phosphatase (FMN) | FMN C17H19N4O9P + H2O → Phosphate + Riboflavin C17H20N4O6 | cytosol | 3.1.3.102, 3.1.3.2 | k141_19_165 or k141_43_177 | -
GTP cyclohydrolase II | GTP + 3 H2O → 2 5 Diamino 6 hydroxy 4 5 phosphoribosylamino pyrimidine + Formate + 2 H+ + Diphosphate | cytosol | - | k141_7_173 | -
Diaminohydroxyphosphoribosylaminopyrimidine deaminase | 2 5 Diamino 6 hydroxy 4 5 phosphoribosylamino pyrimidine + H2O + H+ → 5-Amino-6-(5'-phosphoribosylamino)uracil + Ammonium | cytosol | - | k141_19_244 or k141_31_55 | -

Genes: k141_19_165, k141_43_177, k141_19_244, k141_31_55, k141_7_173

Subsystem: Riboflavin metabolism